tRNA methylation (yeast) in an organism or community that the file does not name
Subsystem of BOM_ss5_draft (dr-richard-barker/Myco_tissue_RNAseq), a genome-scale metabolic model of an organism or community that the file does not name. It holds 3 reactions and 3 genes.
The model file names no subsystems; reactions are grouped by the subsystem or pathway that their identifiers have in BiGG, VMH, KEGG or MetaCyc, so a group may be only a fragment of its pathway.

- Uridine44-in-tRNA-Ser + S-Adenosyl-L-methionine -> 2-O-Methyluridine44-tRNASer + S-Adenosyl-homocysteine + H+ in the cytosol. tRNASer (uridine44-2'-O)-methyltransferase (EC 2.1.1.211), encoded by KAN1693041.1.
- a carboxymethyluridine in tRNA + S-Adenosyl-L-methionine -> 5-2-me-oxy-2-oxo-et-ur-34-tRNA + S-Adenosyl-homocysteine in the cytosol. ABH8 (EC 2.1.1.229), encoded by KAN1671703.1.
- an adenine58 in tRNA + S-Adenosyl-L-methionine -> an N1-methyladenine58 in tRNA + S-Adenosyl-homocysteine + H+ in the cytosol. Gcd10p-Gcd14p (EC 2.1.1.220), encoded by KAN1681100.1.

Genes: KAN1693041.1, KAN1671703.1, KAN1681100.1